Pathway: Biosynthesis of secondary metabolites - Corynebacterium auriscanis (part 1 of 2)
KEGG pathway caus01110
Organism: Corynebacterium auriscanis (Prokaryotes > Bacteria > Actinomycetota > Corynebacterium)
Projected from a reference pathway through KEGG orthologs, so not all of it need apply to this organism.
Only part of this genome's gene assignments is listed here.
Class: Pathway map

Valine/isoleucine biosynthesis, pyruvate => valine / 2-oxobutanoate => isoleucine (module M00019, complete in this genome):
1) Pyruvate <=> (S)-2-Acetolactate. (S)-2-Acetolactate + CO2 <=> 2 Pyruvate (R00226, EC 2.2.1.6). Catalysed by acetolactate synthase I/II/III large subunit: ilvB (CAURIC_06985); acetolactate synthase I/III small subunit: ilvH (CAURIC_06980).
2) (S)-2-Acetolactate <=> 3-Hydroxy-3-methyl-2-oxobutanoic acid (R05071, EC 1.1.1.86). Catalysed by ketol-acid reductoisomerase: ilvC (CAURIC_06975).
3) 3-Hydroxy-3-methyl-2-oxobutanoic acid <=> (R)-2,3-Dihydroxy-3-methylbutanoate. (R)-2,3-Dihydroxy-3-methylbutanoate + NADP+ <=> 3-Hydroxy-3-methyl-2-oxobutanoic acid + NADPH + H+ (R04440, EC 1.1.1.86). Catalysed by ketol-acid reductoisomerase: ilvC.
Alternative to steps 2-3: (S)-2-Acetolactate => (R)-2,3-Dihydroxy-3-methylbutanoate. (R)-2,3-Dihydroxy-3-methylbutanoate + NADP+ <=> (S)-2-Acetolactate + NADPH + H+ (R04439, EC 1.1.1.86). Catalysed by ketol-acid reductoisomerase: ilvC.
4) (R)-2,3-Dihydroxy-3-methylbutanoate <=> 3-Methyl-2-oxobutanoic acid. (R)-2,3-Dihydroxy-3-methylbutanoate <=> 3-Methyl-2-oxobutanoic acid + H2O (R04441, EC 4.2.1.9). Catalysed by dihydroxy-acid dehydratase: ilvD (CAURIC_07000).
5) 3-Methyl-2-oxobutanoic acid <=> L-Valine. L-Valine + 2-Oxoglutarate <=> 3-Methyl-2-oxobutanoic acid + L-Glutamate (R01214, EC 2.6.1.42). Catalysed by branched-chain amino acid aminotransferase: ilvE (CAURIC_03915).
6) New starting compound: 2-Oxobutanoate <=> (S)-2-Aceto-2-hydroxybutanoate. Pyruvate + 2-Oxobutanoate <=> (S)-2-Aceto-2-hydroxybutanoate + CO2 (R08648, EC 2.2.1.6). Catalysed by acetolactate synthase I/II/III large subunit: ilvB; acetolactate synthase I/III small subunit: ilvH.
7) (S)-2-Aceto-2-hydroxybutanoate <=> (R)-3-Hydroxy-3-methyl-2-oxopentanoate (R05069, EC 1.1.1.86). Catalysed by ketol-acid reductoisomerase: ilvC.
8) (R)-3-Hydroxy-3-methyl-2-oxopentanoate <=> (R)-2,3-Dihydroxy-3-methylpentanoate. (R)-2,3-Dihydroxy-3-methylpentanoate + NADP+ <=> (R)-3-Hydroxy-3-methyl-2-oxopentanoate + NADPH + H+ (R05068, EC 1.1.1.86). Catalysed by ketol-acid reductoisomerase: ilvC.
9) (R)-2,3-Dihydroxy-3-methylpentanoate <=> (S)-3-Methyl-2-oxopentanoic acid. (R)-2,3-Dihydroxy-3-methylpentanoate <=> (S)-3-Methyl-2-oxopentanoic acid + H2O (R05070, EC 4.2.1.9). Catalysed by dihydroxy-acid dehydratase: ilvD.
10) (S)-3-Methyl-2-oxopentanoic acid <=> L-Isoleucine. L-Isoleucine + 2-Oxoglutarate <=> (S)-3-Methyl-2-oxopentanoic acid + L-Glutamate (R02199, EC 2.6.1.42). Catalysed by branched-chain amino acid aminotransferase: ilvE.

Histidine biosynthesis, PRPP => histidine (module M00026, complete in this genome):
1) 5-Phospho-alpha-D-ribose 1-diphosphate <=> 1-(5-Phospho-D-ribosyl)-ATP. 1-(5-Phospho-D-ribosyl)-ATP + Diphosphate <=> ATP + 5-Phospho-alpha-D-ribose 1-diphosphate (R01071, EC 2.4.2.17). Catalysed by ATP phosphoribosyltransferase: hisG (CAURIC_05225).
2) 1-(5-Phospho-D-ribosyl)-ATP <=> Phosphoribosyl-AMP. 1-(5-Phospho-D-ribosyl)-ATP + H2O <=> Phosphoribosyl-AMP + Diphosphate (R04035, EC 3.6.1.31). Catalysed by phosphoribosyl-ATP pyrophosphohydrolase: hisE (CAURIC_05230).
3) Phosphoribosyl-AMP <=> 5-(5-Phospho-D-ribosylaminoformimino)-1-(5-phosphoribosyl)-imidazole-4-carboxamide. Reaction R04037.
4) 5-(5-Phospho-D-ribosylaminoformimino)-1-(5-phosphoribosyl)-imidazole-4-carboxamide <=> N-(5'-Phospho-D-1'-ribulosylformimino)-5-amino-1-(5''-phospho-D-ribosyl)-4-imidazolecarboxamide (R04640, EC 5.3.1.16). Catalysed by phosphoribosyl isomerase A: priA1 (CAURIC_04345).
5) N-(5'-Phospho-D-1'-ribulosylformimino)-5-amino-1-(5''-phospho-D-ribosyl)-4-imidazolecarboxamide <=> D-erythro-1-(Imidazol-4-yl)glycerol 3-phosphate. N-(5'-Phospho-D-1'-ribulosylformimino)-5-amino-1-(5''-phospho-D-ribosyl)-4-imidazolecarboxamide + L-Glutamine <=> D-erythro-1-(Imidazol-4-yl)glycerol 3-phosphate + 1-(5'-Phosphoribosyl)-5-amino-4-imidazolecarboxamide + L-Glutamate (R04558, EC 4.3.2.10). Catalysed by imidazole glycerol-phosphate synthase subunit HisF: hisF (CAURIC_04355); imidazole glycerol-phosphate synthase subunit HisH: hisH (CAURIC_04340).
6) D-erythro-1-(Imidazol-4-yl)glycerol 3-phosphate <=> 3-(Imidazol-4-yl)-2-oxopropyl phosphate. D-erythro-1-(Imidazol-4-yl)glycerol 3-phosphate <=> 3-(Imidazol-4-yl)-2-oxopropyl phosphate + H2O (R03457, EC 4.2.1.19). Catalysed by imidazoleglycerol-phosphate dehydratase: hisB (CAURIC_04330).
7) 3-(Imidazol-4-yl)-2-oxopropyl phosphate <=> L-Histidinol phosphate. L-Histidinol phosphate + 2-Oxoglutarate <=> 3-(Imidazol-4-yl)-2-oxopropyl phosphate + L-Glutamate (R03243, EC 2.6.1.9). Catalysed by histidinol-phosphate aminotransferase: hisC (CAURIC_04325), pat2 (CAURIC_11035).
8) L-Histidinol phosphate <=> L-Histidinol. L-Histidinol phosphate + H2O <=> L-Histidinol + Orthophosphate (R03013, EC 3.1.3.15). Catalysed by histidinol-phosphatase: hisN (CAURIC_02750).
9) L-Histidinol <=> L-Histidinal. L-Histidinol + NAD+ <=> L-Histidinal + NADH + H+ (R03012, EC 1.1.1.23). Catalysed by histidinol dehydrogenase: hisD (CAURIC_04320).
10) L-Histidinal <=> L-Histidine. L-Histidinal + H2O + NAD+ <=> L-Histidine + NADH + H+ (R01163, EC 1.1.1.23). Catalysed by histidinol dehydrogenase: hisD.

Glyoxylate cycle (module M00012, complete in this genome):
1) Acetyl-CoA + Oxaloacetate <=> Citrate. Citrate + CoA <=> Acetyl-CoA + H2O + Oxaloacetate (R00351, EC 2.3.3.1, 2.3.3.5). Catalysed by citrate synthase: gltA2 (CAURIC_02620); 2-methylcitrate synthase: prpC2 (CAURIC_09070).
2) Citrate <=> cis-Aconitate. Citrate <=> cis-Aconitate + H2O (R01325, EC 4.2.1.3). Catalysed by aconitate hydratase A / 2-methylisocitrate dehydratase: acn (CAURIC_05325).
3) cis-Aconitate <=> Isocitrate. Isocitrate <=> cis-Aconitate + H2O (R01900, EC 4.2.1.3). Catalysed by aconitate hydratase A / 2-methylisocitrate dehydratase: acn.
4) Isocitrate <=> Glyoxylate. Isocitrate <=> Succinate + Glyoxylate (R00479, EC 4.1.3.1). Catalysed by isocitrate/methylisocitrate lyase: aceA (CAURIC_10350).
5) Acetyl-CoA + Glyoxylate <=> (S)-Malate. (S)-Malate + CoA <=> Acetyl-CoA + H2O + Glyoxylate (R00472, EC 2.3.3.9). Catalysed by malate synthase: glcB (CAURIC_10345).
6) (S)-Malate <=> Oxaloacetate. (S)-Malate + NAD+ <=> Oxaloacetate + NADH + H+ (R00342, EC 1.1.1.37). Catalysed by malate dehydrogenase: mdh (CAURIC_03280).

Threonine biosynthesis, aspartate => homoserine => threonine (module M00018, complete in this genome):
1) L-Aspartate <=> 4-Phospho-L-aspartate. ATP + L-Aspartate <=> ADP + 4-Phospho-L-aspartate (R00480, EC 2.7.2.4). Catalysed by aspartate kinase: lysC (CAURIC_10725).
2) 4-Phospho-L-aspartate <=> L-Aspartate 4-semialdehyde. L-Aspartate 4-semialdehyde + Orthophosphate + NADP+ <=> 4-Phospho-L-aspartate + NADPH + H+ (R02291, EC 1.2.1.11). Catalysed by aspartate-semialdehyde dehydrogenase: asd (CAURIC_10715).
3) L-Aspartate 4-semialdehyde <=> L-Homoserine. L-Homoserine + NAD+ <=> L-Aspartate 4-semialdehyde + NADH + H+ (R01773, EC 1.1.1.3). Catalysed by homoserine dehydrogenase: hom (CAURIC_07330). Alternatively: L-Homoserine + NADP+ <=> L-Aspartate 4-semialdehyde + NADPH + H+ (R01775, EC 1.1.1.3). Catalysed by homoserine dehydrogenase: hom.
4) L-Homoserine <=> O-Phospho-L-homoserine. ATP + L-Homoserine <=> ADP + O-Phospho-L-homoserine (R01771, EC 2.7.1.39). Catalysed by homoserine kinase: thrB (CAURIC_07325).
5) O-Phospho-L-homoserine <=> L-Threonine. O-Phospho-L-homoserine + H2O <=> L-Threonine + Orthophosphate (R01466, EC 4.2.3.1). Catalysed by threonine synthase: thrC (CAURIC_03825).

Leucine biosynthesis, 2-oxoisovalerate => 2-oxoisocaproate (module M00432, complete in this genome):
1) 3-Methyl-2-oxobutanoic acid + Acetyl-CoA <=> alpha-Isopropylmalate. alpha-Isopropylmalate + CoA <=> Acetyl-CoA + 3-Methyl-2-oxobutanoic acid + H2O (R01213, EC 2.3.3.13). Catalysed by 2-isopropylmalate synthase: leuA (CAURIC_10770).
2) alpha-Isopropylmalate <=> (2R,3S)-3-Isopropylmalate. alpha-Isopropylmalate <=> 2-Isopropylmaleate + H2O (R03968, EC 4.2.1.33). Catalysed by 3-isopropylmalate/(R)-2-methylmalate dehydratase large subunit: leuC (CAURIC_06665); 3-isopropylmalate/(R)-2-methylmalate dehydratase small subunit: leuD (CAURIC_06660). Then: (2R,3S)-3-Isopropylmalate <=> 2-Isopropylmaleate + H2O (R04001, EC 4.2.1.33). Catalysed by 3-isopropylmalate/(R)-2-methylmalate dehydratase large subunit: leuC; 3-isopropylmalate/(R)-2-methylmalate dehydratase small subunit: leuD.
3) (2R,3S)-3-Isopropylmalate => 4-Methyl-2-oxopentanoate. (2R,3S)-3-Isopropylmalate + NAD+ <=> (2S)-2-Isopropyl-3-oxosuccinate + NADH + H+ (R04426, EC 1.1.1.85). Catalysed by 3-isopropylmalate dehydrogenase: leuB (CAURIC_06915). Then: 4-Methyl-2-oxopentanoate + CO2 <=> (2S)-2-Isopropyl-3-oxosuccinate (R01652). Non-enzymatic.

dTDP-L-Rha biosynthesis, Glc-1P => dTDP-L-Rha (module M00793, complete in this genome):
1) D-Glucose 1-phosphate <=> dTDP-glucose. dTTP + D-Glucose 1-phosphate <=> Diphosphate + dTDP-glucose (R02328, EC 2.7.7.24). Catalysed by glucose-1-phosphate thymidylyltransferase: rmlA (CAURIC_10100).
2) dTDP-glucose <=> dTDP-4-oxo-6-deoxy-D-glucose. dTDP-glucose <=> dTDP-4-oxo-6-deoxy-D-glucose + H2O (R06513, EC 4.2.1.46). Catalysed by dTDP-glucose 4,6-dehydratase: rmlB (CAURIC_10135).
3) dTDP-4-oxo-6-deoxy-D-glucose <=> dTDP-4-dehydro-beta-L-rhamnose (R06514, EC 5.1.3.13). Catalysed by dTDP-4-dehydrorhamnose 3,5-epimerase: gerF (CAURIC_10105).
4) dTDP-4-dehydro-beta-L-rhamnose <=> dTDP-L-rhamnose. dTDP-L-rhamnose + NADP+ <=> dTDP-4-dehydro-beta-L-rhamnose + NADPH + H+ (R02777, EC 1.1.1.133). Catalysed by dTDP-4-dehydrorhamnose reductase: rmlD (CAURIC_08965).

Cysteine biosynthesis, serine => cysteine (module M00021, complete in this genome):
1) L-Serine <=> O-Acetyl-L-serine. L-Serine + Acetyl-CoA <=> O-Acetyl-L-serine + CoA (R00586, EC 2.3.1.30). Catalysed by serine O-acetyltransferase: cysE (CAURIC_02470).
2) O-Acetyl-L-serine + Hydrogen sulfide <=> L-Cysteine. O-Acetyl-L-serine + Hydrogen sulfide <=> L-Cysteine + Acetate (R00897, EC 2.5.1.47). Catalysed by cysteine synthase: cysK (CAURIC_02485).

Heme biosynthesis, plants and bacteria, glutamate => heme (module M00121, partly present):
1) L-Glutamate <=> L-Glutamyl-tRNA(Glu). tRNA(Glu) + L-Glutamate + ATP <=> L-Glutamyl-tRNA(Glu) + Diphosphate + AMP (R05578, EC 6.1.1.17). Catalysed by glutamyl-tRNA synthetase: gltX1 (CAURIC_06840), gltX2 (CAURIC_10925).
2) L-Glutamyl-tRNA(Glu) <=> (S)-4-Amino-5-oxopentanoate. L-Glutamyl-tRNA(Glu) + NADPH + H+ <=> (S)-4-Amino-5-oxopentanoate + tRNA(Glu) + NADP+ (R04109, EC 1.2.1.70). Catalysed by glutamyl-tRNA reductase: hemA (CAURIC_10200).
3) (S)-4-Amino-5-oxopentanoate <=> 5-Aminolevulinate. 5-Aminolevulinate <=> (S)-4-Amino-5-oxopentanoate (R02272, EC 5.4.3.8). Catalysed by glutamate-1-semialdehyde 2,1-aminomutase: hemL (CAURIC_10165).
4) 5-Aminolevulinate <=> Porphobilinogen. 2 5-Aminolevulinate <=> Porphobilinogen + 2 H2O (R00036, EC 4.2.1.24). Catalysed by porphobilinogen synthase: hemB (CAURIC_10185).
5) Porphobilinogen <=> Hydroxymethylbilane. 4 Porphobilinogen + H2O <=> Hydroxymethylbilane + 4 Ammonia (R00084, EC 2.5.1.61). Catalysed by hydroxymethylbilane synthase: hemC (CAURIC_10195).
6) Hydroxymethylbilane <=> Uroporphyrinogen III. Hydroxymethylbilane <=> Uroporphyrinogen III + H2O (R03165, EC 4.2.1.75). Catalysed by uroporphyrinogen III methyltransferase / synthase: nasF (CAURIC_10190).
7) Uroporphyrinogen III <=> Coproporphyrinogen III. Uroporphyrinogen III <=> Coproporphyrinogen III + 4 CO2 (R03197, EC 4.1.1.37). Catalysed by uroporphyrinogen decarboxylase: hemE (CAURIC_05915).
8) Coproporphyrinogen III <=> Protoporphyrinogen IX. Reaction R03220 or R06895.
9) Protoporphyrinogen IX <=> Protoporphyrin. Protoporphyrinogen IX + 3 Oxygen <=> Protoporphyrin + 3 Hydrogen peroxide (R03222, EC 1.3.3.4). Catalysed by protoporphyrinogen/coproporphyrinogen III oxidase: hemY (CAURIC_05910).
10) Protoporphyrin <=> Heme. Protoporphyrin + Fe2+ <=> Heme + 2 H+ (R00310, EC 4.98.1.1). Catalysed by protoporphyrin/coproporphyrin ferrochelatase: hemH (CAURIC_10700).

Riboflavin biosynthesis, plants and bacteria, GTP => riboflavin/FMN/FAD (module M00125, partly present):
1) GTP <=> 2,5-Diamino-6-(5-phospho-D-ribosylamino)pyrimidin-4(3H)-one. GTP + 4 H2O <=> Formate + 2,5-Diamino-6-(5-phospho-D-ribosylamino)pyrimidin-4(3H)-one + 2 Orthophosphate (R00425, EC 3.5.4.25). Catalysed by 3,4-dihydroxy 2-butanone 4-phosphate synthase / GTP cyclohydrolase II: ribBA (CAURIC_05515).
2) 2,5-Diamino-6-(5-phospho-D-ribosylamino)pyrimidin-4(3H)-one <=> 5-Amino-6-(5'-phosphoribosylamino)uracil. 2,5-Diamino-6-(5-phospho-D-ribosylamino)pyrimidin-4(3H)-one + H2O <=> 5-Amino-6-(5'-phosphoribosylamino)uracil + Ammonia (R03459, EC 3.5.4.26). Catalysed by diaminohydroxyphosphoribosylaminopyrimidine deaminase / 5-amino-6-(5-phosphoribosylamino)uracil reductase: ribD (CAURIC_05525).
3) 5-Amino-6-(5'-phosphoribosylamino)uracil <=> 5-Amino-6-(5'-phospho-D-ribitylamino)uracil. 5-Amino-6-(5'-phospho-D-ribitylamino)uracil + NADP+ <=> 5-Amino-6-(5'-phosphoribosylamino)uracil + NADPH + H+ (R03458, EC 1.1.1.193). Catalysed by diaminohydroxyphosphoribosylaminopyrimidine deaminase / 5-amino-6-(5-phosphoribosylamino)uracil reductase: ribD.
4) 5-Amino-6-(5'-phospho-D-ribitylamino)uracil <=> 5-Amino-6-(1-D-ribitylamino)uracil. Reaction R07280.
5) New starting compound: D-Ribulose 5-phosphate <=> L-3,4-Dihydroxybutan-2-one 4-phosphate. D-Ribulose 5-phosphate <=> L-3,4-Dihydroxybutan-2-one 4-phosphate + Formate (R07281, EC 4.1.99.12). Catalysed by 3,4-dihydroxy 2-butanone 4-phosphate synthase / GTP cyclohydrolase II: ribBA.
6) 5-Amino-6-(1-D-ribitylamino)uracil + L-3,4-Dihydroxybutan-2-one 4-phosphate <=> 6,7-Dimethyl-8-(D-ribityl)lumazine. 5-Amino-6-(1-D-ribitylamino)uracil + L-3,4-Dihydroxybutan-2-one 4-phosphate <=> 6,7-Dimethyl-8-(D-ribityl)lumazine + 2 H2O + Orthophosphate (R04457, EC 2.5.1.78). Catalysed by 6,7-dimethyl-8-ribityllumazine synthase: ribH (CAURIC_05510).
7) 6,7-Dimethyl-8-(D-ribityl)lumazine <=> Riboflavin. 2 6,7-Dimethyl-8-(D-ribityl)lumazine <=> Riboflavin + 5-Amino-6-(1-D-ribitylamino)uracil (R00066, EC 2.5.1.9). Catalysed by riboflavin synthase: ribE (CAURIC_05520).
8) Riboflavin <=> FMN. ATP + Riboflavin <=> ADP + FMN (R00549, EC 2.7.1.26). Catalysed by riboflavin kinase / FMN adenylyltransferase: ribF (CAURIC_06240).
9) FMN <=> FAD. ATP + FMN <=> Diphosphate + FAD (R00161, EC 2.7.7.2). Catalysed by riboflavin kinase / FMN adenylyltransferase: ribF.

C5 isoprenoid biosynthesis, non-mevalonate pathway (module M00096, partly present):
1) D-Glyceraldehyde 3-phosphate + Pyruvate <=> 1-Deoxy-D-xylulose 5-phosphate. Pyruvate + D-Glyceraldehyde 3-phosphate <=> 1-Deoxy-D-xylulose 5-phosphate + CO2 (R05636, EC 2.2.1.7). Catalysed by 1-deoxy-D-xylulose-5-phosphate synthase: dxs (CAURIC_05930).
2) 1-Deoxy-D-xylulose 5-phosphate <=> 2-C-Methyl-D-erythritol 4-phosphate. 2-C-Methyl-D-erythritol 4-phosphate + NADP+ <=> 1-Deoxy-D-xylulose 5-phosphate + NADPH + H+ (R05688, EC 1.1.1.267). Catalysed by 1-deoxy-D-xylulose-5-phosphate reductoisomerase: dxr (CAURIC_06385).
3) 2-C-Methyl-D-erythritol 4-phosphate <=> 4-(Cytidine 5'-diphospho)-2-C-methyl-D-erythritol. 2-C-Methyl-D-erythritol 4-phosphate + CTP <=> 4-(Cytidine 5'-diphospho)-2-C-methyl-D-erythritol + Diphosphate (R05633, EC 2.7.7.60). Catalysed by 2-C-methyl-D-erythritol 4-phosphate cytidylyltransferase: ispD (CAURIC_02075).
4) 4-(Cytidine 5'-diphospho)-2-C-methyl-D-erythritol <=> 2-Phospho-4-(cytidine 5'-diphospho)-2-C-methyl-D-erythritol. 4-(Cytidine 5'-diphospho)-2-C-methyl-D-erythritol + ATP <=> 2-Phospho-4-(cytidine 5'-diphospho)-2-C-methyl-D-erythritol + ADP (R05634, EC 2.7.1.148). Catalysed by 4-diphosphocytidyl-2-C-methyl-D-erythritol kinase: ispE (CAURIC_08420).
5) 2-Phospho-4-(cytidine 5'-diphospho)-2-C-methyl-D-erythritol <=> 2-C-Methyl-D-erythritol 2,4-cyclodiphosphate. 2-Phospho-4-(cytidine 5'-diphospho)-2-C-methyl-D-erythritol <=> 2-C-Methyl-D-erythritol 2,4-cyclodiphosphate + CMP (R05637, EC 4.6.1.12). Catalysed by 2-C-methyl-D-erythritol 2,4-cyclodiphosphate synthase: ispF (CAURIC_02080).
6) 2-C-Methyl-D-erythritol 2,4-cyclodiphosphate <=> 1-Hydroxy-2-methyl-2-butenyl 4-diphosphate. 2-C-Methyl-D-erythritol 2,4-cyclodiphosphate + 2 Reduced ferredoxin <=> 1-Hydroxy-2-methyl-2-butenyl 4-diphosphate + H2O + 2 Oxidized ferredoxin (R08689, EC 1.17.7.1). Catalysed by (E)-4-hydroxy-3-methylbut-2-enyl-diphosphate synthase: ispG (CAURIC_06375). Alternatively: 1-Hydroxy-2-methyl-2-butenyl 4-diphosphate + H2O + Oxidized flavodoxin <=> 2-C-Methyl-D-erythritol 2,4-cyclodiphosphate + Reduced flavodoxin (R10859, EC 1.17.7.3). Catalysed by (E)-4-hydroxy-3-methylbut-2-enyl-diphosphate synthase: ispG.
7) 1-Hydroxy-2-methyl-2-butenyl 4-diphosphate <=> Isopentenyl diphosphate. 1-Hydroxy-2-methyl-2-butenyl 4-diphosphate + 2 Reduced ferredoxin + 2 H+ <=> Isopentenyl diphosphate + 2 Oxidized ferredoxin + H2O (R05884, EC 1.17.7.4). Catalysed by 4-hydroxy-3-methylbut-2-en-1-yl diphosphate reductase: ispH (CAURIC_07700).
8) Isopentenyl diphosphate <=> Dimethylallyl diphosphate. Reaction R01123.

Lysine biosynthesis, DAP aminotransferase pathway, aspartate => lysine (module M00527, partly present):
1) L-Aspartate <=> 4-Phospho-L-aspartate. Reaction R00480 (lysC), as in step 1 of module M00018.
2) 4-Phospho-L-aspartate <=> L-Aspartate 4-semialdehyde. Reaction R02291 (asd), as in step 2 of module M00018.
3) L-Aspartate 4-semialdehyde <=> (2S,4S)-4-Hydroxy-2,3,4,5-tetrahydrodipicolinate. L-Aspartate 4-semialdehyde + Pyruvate <=> (2S,4S)-4-Hydroxy-2,3,4,5-tetrahydrodipicolinate + H2O (R10147, EC 4.3.3.7). Catalysed by 4-hydroxy-tetrahydrodipicolinate synthase: dapA (CAURIC_06210).
4) (2S,4S)-4-Hydroxy-2,3,4,5-tetrahydrodipicolinate <=> 2,3,4,5-Tetrahydrodipicolinate. 2,3,4,5-Tetrahydrodipicolinate + NAD+ + H2O <=> (2S,4S)-4-Hydroxy-2,3,4,5-tetrahydrodipicolinate + NADH + H+ (R04198, EC 1.17.1.8). Catalysed by 4-hydroxy-tetrahydrodipicolinate reductase: dapB (CAURIC_06220). Alternatively: 2,3,4,5-Tetrahydrodipicolinate + NADP+ + H2O <=> (2S,4S)-4-Hydroxy-2,3,4,5-tetrahydrodipicolinate + NADPH + H+ (R04199, EC 1.17.1.8). Catalysed by 4-hydroxy-tetrahydrodipicolinate reductase: dapB.
5) 2,3,4,5-Tetrahydrodipicolinate <=> LL-2,6-Diaminoheptanedioate. Reaction R07613.
6) LL-2,6-Diaminoheptanedioate <=> meso-2,6-Diaminoheptanedioate (R02735, EC 5.1.1.7). Catalysed by diaminopimelate epimerase: dapF (CAURIC_06095).
7) meso-2,6-Diaminoheptanedioate <=> L-Lysine. meso-2,6-Diaminoheptanedioate <=> L-Lysine + CO2 (R00451, EC 4.1.1.20). Catalysed by diaminopimelate decarboxylase: lysA1 (CAURIC_00220), lysA2 (CAURIC_07340).

Menaquinone biosynthesis, chorismate (+ polyprenyl-PP) => menaquinol (module M00116, partly present):
1) Chorismate <=> Isochorismate (R01717, EC 5.4.4.2). Catalysed by isochorismate synthase: dhbC (CAURIC_06890).
2) Isochorismate <=> 2-Succinyl-5-enolpyruvyl-6-hydroxy-3-cyclohexene-1-carboxylate. Isochorismate + 2-Oxoglutarate <=> 2-Succinyl-5-enolpyruvyl-6-hydroxy-3-cyclohexene-1-carboxylate + CO2 (R08165, EC 2.2.1.9). Catalysed by 2-succinyl-5-enolpyruvyl-6-hydroxy-3-cyclohexene-1-carboxylate synthase: menD (CAURIC_10040).
3) 2-Succinyl-5-enolpyruvyl-6-hydroxy-3-cyclohexene-1-carboxylate <=> (1R,6R)-6-Hydroxy-2-succinylcyclohexa-2,4-diene-1-carboxylate. Reaction R08166.
4) (1R,6R)-6-Hydroxy-2-succinylcyclohexa-2,4-diene-1-carboxylate <=> 2-Succinylbenzoate. 2-Succinylbenzoate + H2O <=> (1R,6R)-6-Hydroxy-2-succinylcyclohexa-2,4-diene-1-carboxylate (R04031, EC 4.2.1.113). Catalysed by o-succinylbenzoate synthase: catB (CAURIC_10050).
5) 2-Succinylbenzoate <=> 2-Succinylbenzoyl-CoA. ATP + 2-Succinylbenzoate + CoA <=> AMP + Diphosphate + 2-Succinylbenzoyl-CoA (R04030, EC 6.2.1.26). Catalysed by o-succinylbenzoate---CoA ligase: menE (CAURIC_10070).
6) 2-Succinylbenzoyl-CoA <=> 1,4-Dihydroxy-2-naphthoyl-CoA. 2-Succinylbenzoyl-CoA <=> 1,4-Dihydroxy-2-naphthoyl-CoA + H2O (R07263, EC 4.1.3.36). Catalysed by naphthoate synthase: menB (CAURIC_10055).
7) 1,4-Dihydroxy-2-naphthoyl-CoA <=> 1,4-Dihydroxy-2-naphthoate. Reaction R07262.
8) 1,4-Dihydroxy-2-naphthoate + all-trans-Polyprenyl diphosphate <=> Demethylmenaquinol. all-trans-Polyprenyl diphosphate + 1,4-Dihydroxy-2-naphthoate <=> Demethylmenaquinol + Diphosphate + CO2 (R10757, EC 2.5.1.74). Catalysed by 1,4-dihydroxy-2-naphthoate polyprenyltransferase: menA (CAURIC_10075).
9) Demethylmenaquinol <=> Menaquinol. Demethylmenaquinol + S-Adenosyl-L-methionine <=> Menaquinol + S-Adenosyl-L-homocysteine (R09736, EC 2.1.1.163). Catalysed by demethylmenaquinone methyltransferase / 2-methoxy-6-polyprenyl-1,4-benzoquinol methylase: ubiE (CAURIC_10025).

Shikimate pathway, phosphoenolpyruvate + erythrose-4P => chorismate (module M00022, partly present):
1) Phosphoenolpyruvate + D-Erythrose 4-phosphate <=> 2-Dehydro-3-deoxy-D-arabino-heptonate 7-phosphate. Phosphoenolpyruvate + D-Erythrose 4-phosphate + H2O <=> 2-Dehydro-3-deoxy-D-arabino-heptonate 7-phosphate + Orthophosphate (R01826, EC 2.5.1.54). Catalysed by 3-deoxy-7-phosphoheptulonate synthase: aroG (CAURIC_04055).
2) 2-Dehydro-3-deoxy-D-arabino-heptonate 7-phosphate <=> 3-Dehydroquinate. 2-Dehydro-3-deoxy-D-arabino-heptonate 7-phosphate <=> 3-Dehydroquinate + Orthophosphate (R03083, EC 4.2.3.4). Catalysed by 3-dehydroquinate synthase: aroB (CAURIC_05630).
3) 3-Dehydroquinate <=> 3-Dehydroshikimate. 3-Dehydroquinate <=> 3-Dehydroshikimate + H2O (R03084, EC 4.2.1.10). Catalysed by 3-dehydroquinate dehydratase II: aroQ (CAURIC_05625).
4) 3-Dehydroshikimate <=> Shikimate. Reaction R02413.
5) Shikimate <=> Shikimate 3-phosphate. ATP + Shikimate <=> ADP + Shikimate 3-phosphate (R02412, EC 2.7.1.71). Catalysed by shikimate kinase: aroK (CAURIC_05635).
6) Shikimate 3-phosphate <=> 5-O-(1-Carboxyvinyl)-3-phosphoshikimate. Phosphoenolpyruvate + Shikimate 3-phosphate <=> Orthophosphate + 5-O-(1-Carboxyvinyl)-3-phosphoshikimate (R03460, EC 2.5.1.19). Catalysed by 3-phosphoshikimate 1-carboxyvinyltransferase: aroA (CAURIC_08850).
7) 5-O-(1-Carboxyvinyl)-3-phosphoshikimate <=> Chorismate. 5-O-(1-Carboxyvinyl)-3-phosphoshikimate <=> Chorismate + Orthophosphate (R01714, EC 4.2.3.5). Catalysed by chorismate synthase: aroC (CAURIC_05640).

Tryptophan biosynthesis, chorismate => tryptophan (module M00023, partly present):
1) Chorismate <=> Anthranilate. Chorismate + Ammonia <=> Anthranilate + Pyruvate + H2O (R00985, EC 4.1.3.27). Catalysed by anthranilate synthase component I: trpE2 (CAURIC_04365). Alternatively: Chorismate + L-Glutamine <=> Anthranilate + Pyruvate + L-Glutamate (R00986, EC 4.1.3.27). Catalysed by anthranilate synthase component I: trpE2.
2) Anthranilate <=> N-(5-Phospho-D-ribosyl)anthranilate. N-(5-Phospho-D-ribosyl)anthranilate + Diphosphate <=> Anthranilate + 5-Phospho-alpha-D-ribose 1-diphosphate (R01073, EC 2.4.2.18). Catalysed by anthranilate phosphoribosyltransferase: trpD (CAURIC_03985).
3) N-(5-Phospho-D-ribosyl)anthranilate <=> 1-(2-Carboxyphenylamino)-1-deoxy-D-ribulose 5-phosphate (R03509, EC 5.3.1.24). Catalysed by phosphoribosyl isomerase A: priA1.
4) 1-(2-Carboxyphenylamino)-1-deoxy-D-ribulose 5-phosphate <=> Indoleglycerol phosphate. 1-(2-Carboxyphenylamino)-1-deoxy-D-ribulose 5-phosphate <=> Indoleglycerol phosphate + CO2 + H2O (R03508, EC 4.1.1.48). Catalysed by indole-3-glycerol phosphate synthase: trpC (CAURIC_04375).
5) Indoleglycerol phosphate <=> L-Tryptophan. L-Serine + Indoleglycerol phosphate <=> L-Tryptophan + D-Glyceraldehyde 3-phosphate + H2O (R02722, EC 4.2.1.20). Catalysed by tryptophan synthase alpha chain: trpA (CAURIC_04385); tryptophan synthase beta chain: trpB (CAURIC_04380).

Trehalose biosynthesis, D-glucose-1P => trehalose (module M00565, partly present):
1) D-Glucose 1-phosphate <=> ADP-glucose. ATP + D-Glucose 1-phosphate <=> Diphosphate + ADP-glucose (R00948, EC 2.7.7.27). Catalysed by glucose-1-phosphate adenylyltransferase: glgC (CAURIC_07465).
2) ADP-glucose <=> Amylose. Reaction R02421.
3) Amylose <=> Starch (R02110, EC 2.4.1.18). Catalysed by 1,4-alpha-glucan branching enzyme: glgB (CAURIC_07200).
4) Starch <=> Maltodextrin. Starch + n H2O <=> (n+1) Maltodextrin (R11261, EC 3.2.1.68). Catalysed by isoamylase: glgX (CAURIC_04295).
5) Maltodextrin <=> 1-alpha-D-[(1->4)-alpha-D-Glucosyl](n-1)-alpha-D-glucopyranoside (R01824, EC 5.4.99.15). Catalysed by (1->4)-alpha-D-glucan 1-alpha-D-glucosylmutase: treY (CAURIC_04280).
6) 1-alpha-D-[(1->4)-alpha-D-Glucosyl](n-1)-alpha-D-glucopyranoside <=> alpha,alpha-Trehalose. 1-alpha-D-[(1->4)-alpha-D-Glucosyl](n-1)-alpha-D-glucopyranoside + H2O <=> alpha,alpha-Trehalose + Maltodextrin (R11256, EC 3.2.1.141). Catalysed by maltooligosyltrehalose trehalohydrolase: treZ (CAURIC_04260).

Ornithine-ammonia cycle (module M00978, partly present):
1) Ammonia <=> L-Glutamine. ATP + L-Glutamate + Ammonia <=> ADP + Orthophosphate + L-Glutamine (R00253, EC 6.3.1.2). Catalysed by glutamine synthetase: glnA1 (CAURIC_03780), glnA2 (CAURIC_03870).
2) L-Glutamine <=> Carbamoyl phosphate. 2 ATP + L-Glutamine + HCO3- + H2O <=> 2 ADP + Orthophosphate + L-Glutamate + Carbamoyl phosphate (R00575, EC 6.3.5.5). Catalysed by carbamoyl-phosphate synthase large subunit: carB (CAURIC_05585); carbamoyl-phosphate synthase small subunit: carA2 (CAURIC_05590).
3) Carbamoyl phosphate <=> L-Citrulline. Carbamoyl phosphate + L-Ornithine <=> Orthophosphate + L-Citrulline (R01398, EC 2.1.3.3). Catalysed by ornithine carbamoyltransferase: argF (CAURIC_04750).
4) L-Citrulline <=> N-(L-Arginino)succinate. ATP + L-Citrulline + L-Aspartate <=> AMP + Diphosphate + N-(L-Arginino)succinate (R01954, EC 6.3.4.5). Catalysed by argininosuccinate synthase: argG (CAURIC_04760).
5) N-(L-Arginino)succinate <=> L-Arginine. N-(L-Arginino)succinate <=> Fumarate + L-Arginine (R01086, EC 4.3.2.1). Catalysed by argininosuccinate lyase: argH (CAURIC_04765).
6) L-Arginine <=> CO2 + Ammonia. Reaction R13308.

Pantothenate biosynthesis, valine/L-aspartate => pantothenate (module M00119, partly present):
1) L-Valine <=> 3-Methyl-2-oxobutanoic acid. Reaction R01214 (ilvE), as in step 5 of module M00019.
2) 3-Methyl-2-oxobutanoic acid <=> 2-Dehydropantoate. 5,10-Methylenetetrahydrofolate + 3-Methyl-2-oxobutanoic acid + H2O <=> Tetrahydrofolate + 2-Dehydropantoate (R01226, EC 2.1.2.11). Catalysed by 3-methyl-2-oxobutanoate hydroxymethyltransferase: panB (CAURIC_03775).
3) 2-Dehydropantoate <=> (R)-Pantoate. Reaction R02472.
4) New starting compound: L-Aspartate <=> beta-Alanine. L-Aspartate <=> beta-Alanine + CO2 (R00489, EC 4.1.1.11). Catalysed by aspartate 1-decarboxylase: panD (CAURIC_01985).
5) (R)-Pantoate + beta-Alanine <=> Pantothenate. ATP + (R)-Pantoate + beta-Alanine <=> AMP + Diphosphate + Pantothenate (R02473, EC 6.3.2.1). Catalysed by pantoate--beta-alanine ligase: panC (CAURIC_01955).

Further reactions:
OPC8-CoA <=> trans-2-Enoyl-OPC8-CoA. OPC8-CoA + FAD <=> trans-2-Enoyl-OPC8-CoA + FADH2 (R07888, EC 1.3.3.6). Catalysed by acyl-CoA oxidase: mmgC4 (CAURIC_10425).
OPC6-CoA <=> trans-2-Enoyl-OPC6-CoA. OPC6-CoA + FAD <=> trans-2-Enoyl-OPC6-CoA + FADH2 (R07892, EC 1.3.3.6). Catalysed by acyl-CoA oxidase: mmgC4.
OPC4-CoA <=> trans-2-Enoyl-OPC4-CoA. OPC4-CoA + FAD <=> trans-2-Enoyl-OPC4-CoA + FADH2 (R07896, EC 1.3.3.6). Catalysed by acyl-CoA oxidase: mmgC4.
15-cis-Phytoene <=> all-trans-Phytofluene. 15-cis-Phytoene + Acceptor <=> all-trans-Phytofluene + Reduced acceptor (R09692, EC 1.3.99.28, 1.3.99.29, 1.3.99.31). Catalysed by phytoene desaturase: carA1 (CAURIC_04075).
all-trans-Phytofluene <=> all-trans-zeta-Carotene. all-trans-Phytofluene + Acceptor <=> all-trans-zeta-Carotene + Reduced acceptor (R04787, EC 1.3.99.28, 1.3.99.29, 1.3.99.31). Catalysed by phytoene desaturase: carA1.
all-trans-zeta-Carotene <=> all-trans-Neurosporene. all-trans-zeta-Carotene + Reduced acceptor + Oxygen <=> all-trans-Neurosporene + 2 H2O + Acceptor (R04798, EC 1.3.99.26, 1.3.99.28, 1.3.99.31). Catalysed by phytoene desaturase: carA1.
all-trans-Neurosporene <=> Lycopene. all-trans-Neurosporene + Reduced acceptor + Oxygen <=> Lycopene + Acceptor + 2 H2O (R04800, EC 1.3.99.26, 1.3.99.31). Catalysed by phytoene desaturase: carA1.
Acetyl-CoA <=> Acetoacetyl-CoA. 2 Acetyl-CoA <=> CoA + Acetoacetyl-CoA (R00238, EC 2.3.1.9). Catalysed by acetyl-CoA C-acetyltransferase: fadA (CAURIC_01195), fadI (CAURIC_04605).
Hydrogen peroxide <=> Oxygen. 2 Hydrogen peroxide <=> Oxygen + 2 H2O (R00009, EC 1.11.1.6). Catalysed by catalase: katE (CAURIC_08325).
Glycine <=> L-Serine. 5,10-Methylenetetrahydrofolate + Glycine + H2O <=> Tetrahydrofolate + L-Serine (R00945, EC 2.1.2.1). Catalysed by glycine hydroxymethyltransferase: glyA1 (CAURIC_07790).
Glycine <=> Ammonia. Glycine + Tetrahydrofolate + NAD+ <=> 5,10-Methylenetetrahydrofolate + Ammonia + CO2 + NADH + H+ (R01221, EC 1.4.1.27). Catalysed by glycine cleavage system P protein (glycine dehydrogenase): gcvP (CAURIC_01490); dihydrolipoyl dehydrogenase: lpd (CAURIC_10380); glycine cleavage system T protein (aminomethyltransferase): gcvT (CAURIC_01495); glycine cleavage system H protein: gcvH (CAURIC_01510).
2-Methoxy-6-all-trans-polyprenyl-1,4-benzoquinol <=> 5-Methoxy-2-methyl-3-(all-trans-polyprenyl)benzene-1,4-diol. S-Adenosyl-L-methionine + 2-Methoxy-6-all-trans-polyprenyl-1,4-benzoquinol <=> S-Adenosyl-L-homocysteine + 5-Methoxy-2-methyl-3-(all-trans-polyprenyl)benzene-1,4-diol (R09737, EC 2.1.1.201). Catalysed by demethylmenaquinone methyltransferase / 2-methoxy-6-polyprenyl-1,4-benzoquinol methylase: ubiE.
D-Fructose 6-phosphate <=> D-Mannose 6-phosphate. D-Mannose 6-phosphate <=> D-Fructose 6-phosphate (R00772, EC 5.3.1.8). Catalysed by mannose-6-phosphate isomerase: manA (CAURIC_08930).
D-Mannose 6-phosphate <=> D-Mannose 1-phosphate (R01818, EC 5.4.2.8). Catalysed by phosphomannomutase: algC (CAURIC_08935), CAURIC_09125.
D-Mannose 1-phosphate <=> GDP-mannose. GTP + D-Mannose 1-phosphate <=> Diphosphate + GDP-mannose (R00885, EC 2.7.7.13). Catalysed by mannose-1-phosphate guanylyltransferase: hddC (CAURIC_08955).
Uroporphyrinogen III <=> Precorrin 2. 2 S-Adenosyl-L-methionine + Uroporphyrinogen III <=> 2 S-Adenosyl-L-homocysteine + Precorrin 2 (R03194, EC 2.1.1.107). Catalysed by uroporphyrin-III C-methyltransferase: sumT (CAURIC_06305); uroporphyrinogen III methyltransferase / synthase: nasF.
Anthraniloyl-CoA <=> 2-Methylquinolin-4-ol. Anthraniloyl-CoA + 2 Malonyl-CoA <=> 2-Methylquinolin-4-ol + 3 CO2 + 3 CoA (R12049, EC 2.3.1.-). Catalysed by acyl carrier protein: acpM (CAURIC_03705).
Indoleglycerol phosphate <=> Indole. Indoleglycerol phosphate <=> Indole + D-Glyceraldehyde 3-phosphate (R02340, EC 4.2.1.20). Catalysed by tryptophan synthase alpha chain: trpA; tryptophan synthase beta chain: trpB.
L-Methionine <=> S-Adenosyl-L-methionine. Orthophosphate + Diphosphate + S-Adenosyl-L-methionine <=> ATP + L-Methionine + H2O (R00177, EC 2.5.1.6). Catalysed by S-adenosylmethionine synthetase: metK (CAURIC_05555).
O-Phospho-L-serine <=> N-[(2S)-2-Amino-2-carboxyethyl]-L-glutamate. O-Phospho-L-serine + L-Glutamate <=> N-[(2S)-2-Amino-2-carboxyethyl]-L-glutamate + Orthophosphate (R11705, EC 2.5.1.140). Catalysed by N-(2-amino-2-carboxyethyl)-L-glutamate synthase: sbnA (CAURIC_00210).
Prephenate <=> Phenylpyruvate. Prephenate <=> Phenylpyruvate + H2O + CO2 (R01373, EC 4.2.1.51). Catalysed by prephenate dehydratase: pheA (CAURIC_00945).
Phenylpyruvate <=> L-Phenylalanine. L-Phenylalanine + 2-Oxoglutarate <=> Phenylpyruvate + L-Glutamate (R00694, EC 2.6.1.9). Catalysed by histidinol-phosphate aminotransferase: hisC, pat2.
L-Arogenate <=> L-Phenylalanine. L-Arogenate <=> L-Phenylalanine + H2O + CO2 (R00691, EC 4.2.1.51). Catalysed by prephenate dehydratase: pheA.
Cadaverine => N-Hydroxycadaverine. Cadaverine + FADH2 + Oxygen <=> N-Hydroxycadaverine + FAD + H2O (R13598, EC 1.14.13.-). Catalysed by putrescine/cadaverine/1,3-diaminopropane N-hydroxylase: iucD (CAURIC_09735).
Acetyl-CoA <=> Malonyl-CoA. ATP + Acetyl-CoA + HCO3- <=> ADP + Orthophosphate + Malonyl-CoA (R00742, EC 6.4.1.2). Catalysed by acetyl-CoA/propionyl-CoA/long-chain acyl-CoA carboxylase, biotin carboxylase, biotin carboxyl carrier protein: accC1 (CAURIC_03845), accC2 (CAURIC_07125), accA2 (CAURIC_09090).
cis-beta-D-Glucosyl-2-hydroxycinnamate <=> cis-2-Hydroxycinnamate. cis-beta-D-Glucosyl-2-hydroxycinnamate + H2O <=> cis-2-Hydroxycinnamate + D-Glucose (R04998, EC 3.2.1.21). Catalysed by beta-glucosidase: bglA (CAURIC_10940).
Acetaldehyde <=> Acetate. Acetaldehyde + NADP+ + H2O <=> Acetate + NADPH + H+ (R00711, EC 1.2.1.-). Catalysed by aldehyde dehydrogenase: thcA (CAURIC_01465).
Malonyl-CoA <=> Dodecanoyl-[acyl-carrier protein]. Malonyl-CoA + Acetyl-CoA <=> Dodecanoyl-[acyl-carrier protein] (R11671). Catalysed by 3-oxoacyl-[acyl-carrier protein] reductase: fabG2 (CAURIC_04600).
